Lactobacillus sp. UMNPBX12 (Tjmoutinho/Lactobacillus): Peptidoglycan biosynthesis
Organism: Lactobacillus sp. UMNPBX12
7 reactions and 4 genes.
The model file names no subsystems; reactions are grouped by the subsystem or pathway that their identifiers have in BiGG, VMH, KEGG or MetaCyc, so a group may be only a fragment of its pathway.

reaction | equation | compartment | EC | gene rule | PMID
rxn02009_c: UDP-N-acetylmuramoyl-L-alanyl-D-glutamate:L-lysine gamma-ligase (ADP-forming) | ATP + L-Lysine + UDP-N-acetylmuramoyl-L-alanyl-D-glutamate ⇌ ADP + Phosphate + H+ + UDP-N-acetylmuramoyl-L-alanyl-D-glutamyl-L-lysine | cytosol | 6.3.2.7 | 2042035_._3_._peg_._1522 | -
rxn03901_c: Undecaprenyl-diphosphate phosphohydrolase | H2O + Bactoprenyl diphosphate → Phosphate + 2 H+ + Undecaprenylphosphate | cytosol | 3.6.1.27 | - | -
rxn03903_c: UDPMurAc(oyl-L-Ala-D-gamma-Glu-L-Lys-D-Ala-D-Ala):undecaprenyl-phosphate phospho-N-acetylmuramoyl-pentapeptide-transferase | Undecaprenylphosphate + UDPMurAc(oyl-L-Ala-D-gamma-Glu-L-Lys-D-Ala-D-Ala) ⇌ UMP + MurAc(oyl-L-Ala-D-gamma-Glu-L-Lys-D-Ala-D-Ala)-diphospho- undecaprenol | cytosol | 2.7.8.13 | 2042035_._3_._peg_._1122 | -
rxn03904_c: UDP-N-acetylmuramoyl-L-alanyl-gamma-D-glutamyl-meso-2,6-diaminopimeloyl-D-alanyl-D-alanine:undecaprenyl-phosphate phospho-N-acetylmuramoyl-pentapeptide-transferase | Undecaprenylphosphate + UDP-N-acetylmuramoyl-L-alanyl-D-glutamyl-6-carboxy-L-lysyl-D-alanyl- D-alanine ⇌ UMP + Undecaprenyl-diphospho-N-acetylmuramoyl-L-alanyl-D-glutamyl-meso-2-6-diaminopimeloyl-D-alanyl-D-alanine | cytosol | 2.7.8.13 | 2042035_._3_._peg_._1122 | -
rxn03408_c: UDP-N-acetyl-D-glucosamine:undecaprenyl-diphospho-N-acetylmuramoyl-L-alanyl-gamma-D-glutamyl-meso-2,6-diaminopimeloyl-D-alanyl-D-alanine 4-beta-N-acetylglucosaminlytransferase | UDP-N-acetylglucosamine + Undecaprenyl-diphospho-N-acetylmuramoyl-L-alanyl-D-glutamyl-meso-2-6-diaminopimeloyl-D-alanyl-D-alanine ⇌ UDP + Undecaprenyl-diphospho-N-acetylmuramoyl--N-acetylglucosamine-L-ala-D-glu-meso-2-6-diaminopimeloyl-D-ala-D-ala | cytosol | 2.4.1.227 | 2042035_._3_._peg_._1124 | -
rxn03933_c: UDP-N-acetyl-D-glucosamine:N-acetyl-alpha-D-muramyl(oyl-L-Ala-gamma-D-Glu-L-Lys-D-Ala-D-Ala)-diphosphoundecaprenol 4-beta-N-acetylglucosaminlytransferase | UDP-N-acetylglucosamine + MurAc(oyl-L-Ala-D-gamma-Glu-L-Lys-D-Ala-D-Ala)-diphospho- undecaprenol ⇌ UDP + Undecaprenyl-diphospho-N-acetylmuramoyl-(N-acetylglucosamine)-L-alanyl-gamma-D-glutamyl-L-lysyl-D-alanyl-D-alanine | cytosol | 2.4.1.227 | 2042035_._3_._peg_._1124 | -
rxn03407_c: Undecaprenyl-diphospho-N-acetylmuramoyl-(N-acetylglucosamine)-L-alanyl-gamma-D-glutamyl-L-lysyl-D-alanyl-D-alanine:ammonia ligase (ADP-forming) | ATP + NH3 + Undecaprenyl-diphospho-N-acetylmuramoyl-(N-acetylglucosamine)-L-alanyl-gamma-D-glutamyl-L-lysyl-D-alanyl-D-alanine → ADP + Phosphate + H+ + Undecaprenyl-diphospho-N-acetylmuramoyl-(N-acetylglucosamine)-L-alanyl-D-isoglutaminyl-L-lysyl-D-alanyl-D-alanine | cytosol | 6.3.5.- | 2042035_._3_._peg_._1528 | -

Genes: 2042035_._3_._peg_._1124, 2042035_._3_._peg_._1122, 2042035_._3_._peg_._1522, 2042035_._3_._peg_._1528